Propanoate metabolism in Lentilactobacillus rapi DSM 19907 = JCM 15042
Subsystem of Lactobacillus rapi DSM 19907 = JCM 15042 (Tjmoutinho/Lactobacillus), a genome-scale metabolic model of Lentilactobacillus rapi DSM 19907 = JCM 15042. It holds 8 reactions and 15 genes.
The model file names no subsystems; reactions are grouped by the subsystem or pathway that their identifiers have in BiGG, VMH, KEGG or MetaCyc, so a group may be only a fragment of its pathway.

1. (S)-2-Methyl-3-oxopropanoyl-CoA:pyruvate carboxyltransferase (rxn00678_c), EC 2.1.3.1
   Pyruvate + D-methylmalonyl-CoA ⇌ Oxaloacetate + Propionyl-CoA  (cytosol)
   Genes: 1423795_._4_._peg_._2195

2. Malonyl-CoA:pyruvate carboxytransferase (rxn00258_c), EC 2.1.3.1
   Pyruvate + Malonyl-CoA ⇌ Acetyl-CoA + Oxaloacetate  (cytosol)
   Genes: 1423795_._4_._peg_._2195

3. propanoyl-CoA:phosphate propanoyltransferase (rxn00670_c), EC 2.3.1.-, 2.3.1.222, 2.3.1.8
   Phosphate + Propionyl-CoA ⇌ CoA + Propionyl phosphate  (cytosol)
   Genes: 1423795_._4_._peg_._769

4. ATP:propanoate phosphotransferase (rxn00985_c), EC 2.7.2.1, 2.7.2.15
   ATP + Propionate ⇌ ADP + Propionyl phosphate  (cytosol)
   Genes: 1423795_._4_._peg_._1238 or 1423795_._4_._peg_._1239 or 1423795_._4_._peg_._245 or 1423795_._4_._peg_._3416 or 1423795_._4_._peg_._3417

5. Propane-1,2-diol hydro-lyase (rxn01709_c), EC 4.2.1.28
   1,2-Propanediol → H2O + Propanal  (cytosol)
   Genes: 1423795_._4_._peg_._3434 or 1423795_._4_._peg_._3432 or 1423795_._4_._peg_._3433

6. Propane-1,3-diol:NAD+ 1-oxidoreductase (rxn01710_c), EC 1.1.1.1, 1.1.1.202
   NADH + H+ + Propanal ⇌ NAD + Optal  (cytosol)
   Genes: 1423795_._4_._peg_._3544

7. 3-oxopropanoate:NADP+ oxidoreductase (CoA-malonylating) (rxn00532_c), EC 1.2.1.-, 1.2.1.18, 1.2.1.75
   NADP + CoA + 3-Oxopropanoate ⇌ NADPH + H+ + Malonyl-CoA  (cytosol)
   Genes: 1423795_._4_._peg_._2259

8. 2-Hydroxybutyrate:NAD+ oxidoreductase (rxn00741_c), EC 1.1.1.27
   NAD + 2-Hydroxybutyrate ⇌ NADH + H+ + 2-Oxobutyrate  (cytosol)
   Genes: 1423795_._4_._peg_._1016 or 1423795_._4_._peg_._1468 or 1423795_._4_._peg_._3451

Genes: 1423795_._4_._peg_._2195, 1423795_._4_._peg_._3434, 1423795_._4_._peg_._3432, 1423795_._4_._peg_._3433, 1423795_._4_._peg_._2259, 1423795_._4_._peg_._769, 1423795_._4_._peg_._1238, 1423795_._4_._peg_._1239, 1423795_._4_._peg_._245, 1423795_._4_._peg_._3416, 1423795_._4_._peg_._3417, 1423795_._4_._peg_._3544, 1423795_._4_._peg_._1016, 1423795_._4_._peg_._1468, 1423795_._4_._peg_._3451